A KEGG organism pathway
Organism: Chlamydia trachomatis L2/25667R (Prokaryotes > Bacteria > Chlamydiota > Chlamydia)
Derived from the reference map by orthology, which does not show that the pathway is active here.
Only part of this genome's gene assignments is listed here.

Reaction sequence 1
1) L-Glutamate => L-Glutamyl-tRNA(Glu). tRNA(Glu) + L-Glutamate + ATP <=> L-Glutamyl-tRNA(Glu) + Diphosphate + AMP (R05578, EC 6.1.1.17). Catalysed by glutamyl-tRNA synthetase: L225667R_00467.
2) L-Glutamyl-tRNA(Glu) => (S)-4-Amino-5-oxopentanoate. L-Glutamyl-tRNA(Glu) + NADPH + H+ <=> (S)-4-Amino-5-oxopentanoate + tRNA(Glu) + NADP+ (R04109, EC 1.2.1.70). Catalysed by glutamyl-tRNA reductase: L225667R_00699.
3) (S)-4-Amino-5-oxopentanoate => 5-Aminolevulinate. 5-Aminolevulinate <=> (S)-4-Amino-5-oxopentanoate (R02272, EC 5.4.3.8). Catalysed by glutamate-1-semialdehyde 2,1-aminomutase: L225667R_00214.
4) 5-Aminolevulinate => Porphobilinogen. 2 5-Aminolevulinate <=> Porphobilinogen + 2 H2O (R00036, EC 4.2.1.24). Catalysed by porphobilinogen synthase: L225667R_00667.
5) Porphobilinogen => Hydroxymethylbilane. 4 Porphobilinogen + H2O <=> Hydroxymethylbilane + 4 Ammonia (R00084, EC 2.5.1.61). Catalysed by hydroxymethylbilane synthase: L225667R_00305.
6) Hydroxymethylbilane => Uroporphyrinogen III. Hydroxymethylbilane <=> Uroporphyrinogen III + H2O (R03165, EC 4.2.1.75). Catalysed by uroporphyrinogen-III synthase: L225667R_00454.
7) Uroporphyrinogen III => Coproporphyrinogen III. Uroporphyrinogen III <=> Coproporphyrinogen III + 4 CO2 (R03197, EC 4.1.1.37). Catalysed by uroporphyrinogen decarboxylase: L225667R_00793.
8) Coproporphyrinogen III => Protoporphyrinogen IX. Coproporphyrinogen III + 2 S-Adenosyl-L-methionine <=> Protoporphyrinogen IX + 2 CO2 + 2 L-Methionine + 2 5'-Deoxyadenosine (R06895, EC 1.3.98.3). Catalysed by oxygen-independent coproporphyrinogen III oxidase: L225667R_00792.
9) Protoporphyrinogen IX => Protoporphyrin. Protoporphyrinogen IX + 3 Oxygen <=> Protoporphyrin + 3 Hydrogen peroxide (R03222, EC 1.3.3.4). Catalysed by protoporphyrinogen/coproporphyrinogen III oxidase: L225667R_00791.
10) Protoporphyrin => Heme. Protoporphyrin + Fe2+ <=> Heme + 2 H+ (R00310, EC 4.98.1.1). Catalysed by protoporphyrin/coproporphyrin ferrochelatase: L225667R_00512.

Reaction sequence 2 (genes listed for only part of it)
1) GTP => 2,5-Diamino-6-(5-phospho-D-ribosylamino)pyrimidin-4(3H)-one. GTP + 4 H2O <=> Formate + 2,5-Diamino-6-(5-phospho-D-ribosylamino)pyrimidin-4(3H)-one + 2 Orthophosphate (R00425, EC 3.5.4.25). Catalysed by 3,4-dihydroxy 2-butanone 4-phosphate synthase / GTP cyclohydrolase II: L225667R_00773.
2) 2,5-Diamino-6-(5-phospho-D-ribosylamino)pyrimidin-4(3H)-one => Dihydroneopterin phosphate. 2,5-Diamino-6-(5-phospho-D-ribosylamino)pyrimidin-4(3H)-one <=> Dihydroneopterin phosphate + H2O (R11072, EC 4.2.1.160). Catalysed by 2,5-diamino-6-(5-phospho-D-ribosylamino)pyrimidin-4(3H)-one isomerase/dehydratase: L225667R_00338.
3) Dihydroneopterin phosphate => 7,8-Dihydroneopterin. Reaction R04621.
4) 7,8-Dihydroneopterin => 6-(Hydroxymethyl)-7,8-dihydropterin. 7,8-Dihydroneopterin <=> Glycolaldehyde + 6-(Hydroxymethyl)-7,8-dihydropterin (R03504, EC 4.1.2.25). Catalysed by 7,8-dihydroneopterin aldolase/epimerase/oxygenase: L225667R_00647.
5) 6-(Hydroxymethyl)-7,8-dihydropterin => 6-Hydroxymethyl-7,8-dihydropterin diphosphate. ATP + 6-(Hydroxymethyl)-7,8-dihydropterin <=> AMP + 6-Hydroxymethyl-7,8-dihydropterin diphosphate (R03503, EC 2.7.6.3). Catalysed by 2-amino-4-hydroxy-6-hydroxymethyldihydropteridine diphosphokinase / dihydropteroate synthase: L225667R_00646.
6) From the product of step 4: 6-(Hydroxymethyl)-7,8-dihydropterin => Dihydropteroate. 6-(Hydroxymethyl)-7,8-dihydropterin + 4-Aminobenzoate <=> Dihydropteroate + H2O (R03066, EC 2.5.1.15). Catalysed by 2-amino-4-hydroxy-6-hydroxymethyldihydropteridine diphosphokinase / dihydropteroate synthase: L225667R_00646.
7) From the product of step 5: 6-Hydroxymethyl-7,8-dihydropterin diphosphate => Dihydropteroate. 6-Hydroxymethyl-7,8-dihydropterin diphosphate + 4-Aminobenzoate <=> Diphosphate + Dihydropteroate (R03067, EC 2.5.1.15). Catalysed by 2-amino-4-hydroxy-6-hydroxymethyldihydropteridine diphosphokinase / dihydropteroate synthase: L225667R_00646.
8) Dihydropteroate => Dihydrofolate. ATP + Dihydropteroate + L-Glutamate <=> ADP + Orthophosphate + Dihydrofolate (R02237, EC 6.3.2.12, 6.3.2.17). Catalysed by dihydrofolate synthase / folylpolyglutamate synthase: L225667R_00644.
9) Dihydrofolate <=> Tetrahydrofolate. Tetrahydrofolate + NAD+ <=> Dihydrofolate + NADH + H+ (R00936, EC 1.5.1.3). Catalysed by dihydrofolate reductase: L225667R_00645. Alternatively: Tetrahydrofolate + NADP+ <=> Dihydrofolate + NADPH + H+ (R00939, EC 1.5.1.3). Catalysed by dihydrofolate reductase: L225667R_00645.

Reaction sequence 3
1) UMP <=> UDP. ATP + UMP <=> ADP + UDP (R00158, EC 2.7.4.22). Catalysed by uridylate kinase: L225667R_00718.
2) UDP <=> UTP. ATP + UDP <=> ADP + UTP (R00156, EC 2.7.4.6). Catalysed by nucleoside-diphosphate kinase: L225667R_00528.
3) UTP => CTP. ATP + UTP + Ammonia <=> ADP + Orthophosphate + CTP (R00571, EC 6.3.4.2). Catalysed by CTP synthase: L225667R_00185. Alternatively: ATP + UTP + L-Glutamine + H2O <=> ADP + Orthophosphate + CTP + L-Glutamate (R00573, EC 6.3.4.2). Catalysed by CTP synthase: L225667R_00185.
4) CTP <=> CDP. ATP + CDP <=> ADP + CTP (R00570, EC 2.7.4.6). Catalysed by nucleoside-diphosphate kinase: L225667R_00528.

Reaction sequence 4 (genes listed for only part of it)
1) GTP => 2,5-Diamino-6-(5-phospho-D-ribosylamino)pyrimidin-4(3H)-one. Reaction R00425 (L225667R_00773), as in step 1 of reaction sequence 2.
2) 2,5-Diamino-6-(5-phospho-D-ribosylamino)pyrimidin-4(3H)-one => 5-Amino-6-(5'-phosphoribosylamino)uracil. 2,5-Diamino-6-(5-phospho-D-ribosylamino)pyrimidin-4(3H)-one + H2O <=> 5-Amino-6-(5'-phosphoribosylamino)uracil + Ammonia (R03459, EC 3.5.4.26). Catalysed by diaminohydroxyphosphoribosylaminopyrimidine deaminase / 5-amino-6-(5-phosphoribosylamino)uracil reductase: L225667R_00772.
3) 5-Amino-6-(5'-phosphoribosylamino)uracil => 5-Amino-6-(5'-phospho-D-ribitylamino)uracil. 5-Amino-6-(5'-phospho-D-ribitylamino)uracil + NADP+ <=> 5-Amino-6-(5'-phosphoribosylamino)uracil + NADPH + H+ (R03458, EC 1.1.1.193). Catalysed by diaminohydroxyphosphoribosylaminopyrimidine deaminase / 5-amino-6-(5-phosphoribosylamino)uracil reductase: L225667R_00772.
4) 5-Amino-6-(5'-phospho-D-ribitylamino)uracil => 5-Amino-6-(1-D-ribitylamino)uracil. Reaction R07280.
5) New starting compound: D-Ribulose 5-phosphate => L-3,4-Dihydroxybutan-2-one 4-phosphate. D-Ribulose 5-phosphate <=> L-3,4-Dihydroxybutan-2-one 4-phosphate + Formate (R07281, EC 4.1.99.12). Catalysed by 3,4-dihydroxy 2-butanone 4-phosphate synthase / GTP cyclohydrolase II: L225667R_00773.
6) 5-Amino-6-(1-D-ribitylamino)uracil + L-3,4-Dihydroxybutan-2-one 4-phosphate => 6,7-Dimethyl-8-(D-ribityl)lumazine. 5-Amino-6-(1-D-ribitylamino)uracil + L-3,4-Dihydroxybutan-2-one 4-phosphate <=> 6,7-Dimethyl-8-(D-ribityl)lumazine + 2 H2O + Orthophosphate (R04457, EC 2.5.1.78). Catalysed by 6,7-dimethyl-8-ribityllumazine synthase: L225667R_00774.
7) 6,7-Dimethyl-8-(D-ribityl)lumazine => Riboflavin. 2 6,7-Dimethyl-8-(D-ribityl)lumazine <=> Riboflavin + 5-Amino-6-(1-D-ribitylamino)uracil (R00066, EC 2.5.1.9). Catalysed by riboflavin synthase: L225667R_00421.
8) Riboflavin => FMN. ATP + Riboflavin <=> ADP + FMN (R00549, EC 2.7.1.26). Catalysed by riboflavin kinase / FMN adenylyltransferase: L225667R_00094.
9) FMN => FAD. ATP + FMN <=> Diphosphate + FAD (R00161, EC 2.7.7.2). Catalysed by riboflavin kinase / FMN adenylyltransferase: L225667R_00094.

Reaction sequence 5 (genes listed for only part of it)
1) Malonyl-[acyl-carrier protein] => Malonyl-[acp] methyl ester. Reaction R09543.
2) Malonyl-[acp] methyl ester => 3-Ketoglutaryl-[acp] methyl ester. Malonyl-[acp] methyl ester + Malonyl-[acyl-carrier protein] <=> 3-Ketoglutaryl-[acp] methyl ester + CO2 + Acyl-carrier protein (R10115, EC 2.3.1.179). Catalysed by 3-oxoacyl-[acyl-carrier-protein] synthase II: L225667R_00820.
3) 3-Ketoglutaryl-[acp] methyl ester => 3-Hydroxyglutaryl-[acp] methyl ester. 3-Ketoglutaryl-[acp] methyl ester + NADPH + H+ <=> 3-Hydroxyglutaryl-[acp] methyl ester + NADP+ (R10116, EC 1.1.1.100). Catalysed by 3-oxoacyl-[acyl-carrier protein] reductase: L225667R_00243.
4) 3-Hydroxyglutaryl-[acp] methyl ester => Enoylglutaryl-[acp] methyl ester. 3-Hydroxyglutaryl-[acp] methyl ester <=> Enoylglutaryl-[acp] methyl ester + H2O (R10117, EC 4.2.1.59). Catalysed by 3-hydroxyacyl-[acyl-carrier-protein] dehydratase: L225667R_00561.
5) Enoylglutaryl-[acp] methyl ester => Glutaryl-[acp] methyl ester. Enoylglutaryl-[acp] methyl ester + NADPH + H+ <=> Glutaryl-[acp] methyl ester + NADP+ (R10118, EC 1.3.1.10). Catalysed by enoyl-[acyl-carrier protein] reductase I: L225667R_00105.
6) Glutaryl-[acp] methyl ester => 3-Ketopimeloyl-[acp] methyl ester. Glutaryl-[acp] methyl ester + Malonyl-[acyl-carrier protein] <=> 3-Ketopimeloyl-[acp] methyl ester + CO2 + Acyl-carrier protein (R10119, EC 2.3.1.179). Catalysed by 3-oxoacyl-[acyl-carrier-protein] synthase II: L225667R_00820.
7) 3-Ketopimeloyl-[acp] methyl ester => 3-Hydroxypimeloyl-[acp] methyl ester. 3-Ketopimeloyl-[acp] methyl ester + NADPH + H+ <=> 3-Hydroxypimeloyl-[acp] methyl ester + NADP+ (R10120, EC 1.1.1.100). Catalysed by 3-oxoacyl-[acyl-carrier protein] reductase: L225667R_00243.
8) 3-Hydroxypimeloyl-[acp] methyl ester => Enoylpimeloyl-[acp] methyl ester. 3-Hydroxypimeloyl-[acp] methyl ester <=> Enoylpimeloyl-[acp] methyl ester + H2O (R10121, EC 4.2.1.59). Catalysed by 3-hydroxyacyl-[acyl-carrier-protein] dehydratase: L225667R_00561.
9) Enoylpimeloyl-[acp] methyl ester => Pimeloyl-[acyl-carrier protein] methyl ester. Enoylpimeloyl-[acp] methyl ester + NADPH + H+ <=> Pimeloyl-[acyl-carrier protein] methyl ester + NADP+ (R10122, EC 1.3.1.10). Catalysed by enoyl-[acyl-carrier protein] reductase I: L225667R_00105.
10) Pimeloyl-[acyl-carrier protein] methyl ester => Pimeloyl-[acyl-carrier protein]. Reaction R09725.

Reaction sequence 6 (genes listed for only part of it)
1) L-Glutamyl-tRNA(Glu) => (S)-4-Amino-5-oxopentanoate. Reaction R04109 (L225667R_00699), as in step 2 of reaction sequence 1.
2) (S)-4-Amino-5-oxopentanoate => 5-Aminolevulinate. Reaction R02272 (L225667R_00214), as in step 3 of reaction sequence 1.
3) 5-Aminolevulinate => Porphobilinogen. Reaction R00036 (L225667R_00667), as in step 4 of reaction sequence 1.
4) Porphobilinogen => Hydroxymethylbilane. Reaction R00084 (L225667R_00305), as in step 5 of reaction sequence 1.
5) Hydroxymethylbilane => Uroporphyrinogen III. Reaction R03165 (L225667R_00454), as in step 6 of reaction sequence 1.
6) Uroporphyrinogen III => Coproporphyrinogen III. Reaction R03197 (L225667R_00793), as in step 7 of reaction sequence 1.
7) Coproporphyrinogen III => Coproporphyrin III. Coproporphyrinogen III + 3 Oxygen <=> Coproporphyrin III + 3 Hydrogen peroxide (R04178, EC 1.3.3.15). Catalysed by protoporphyrinogen/coproporphyrinogen III oxidase: L225667R_00791.
8) Coproporphyrin III => Fe-coproporphyrin III. Fe-coproporphyrin III + 2 H+ <=> Coproporphyrin III + Fe2+ (R11329, EC 4.99.1.9). Catalysed by protoporphyrin/coproporphyrin ferrochelatase: L225667R_00512.
9) Fe-coproporphyrin III => Heme. Reaction R11522.

Reaction sequence 7 (genes listed for only part of it)
1) Tetrahydrofolate => 5,10-Methylenetetrahydrofolate. 5,10-Methylenetetrahydrofolate + Glycine + H2O <=> Tetrahydrofolate + L-Serine (R00945, EC 2.1.2.1). Catalysed by glycine hydroxymethyltransferase: L225667R_00453.
2) 5,10-Methylenetetrahydrofolate <=> 5,10-Methenyltetrahydrofolate. 5,10-Methylenetetrahydrofolate + NADP+ <=> 5,10-Methenyltetrahydrofolate + NADPH (R01220, EC 1.5.1.5). Catalysed by methylenetetrahydrofolate dehydrogenase (NADP+) / methenyltetrahydrofolate cyclohydrolase: L225667R_00081.
3) 5,10-Methenyltetrahydrofolate <=> 10-Formyltetrahydrofolate. 5,10-Methenyltetrahydrofolate + H2O <=> 10-Formyltetrahydrofolate + H+ (R01655, EC 3.5.4.9). Catalysed by methylenetetrahydrofolate dehydrogenase (NADP+) / methenyltetrahydrofolate cyclohydrolase: L225667R_00081.
4) 10-Formyltetrahydrofolate => Tetrahydrofolate. Reaction R00943.

Reaction sequence 8 (genes listed for only part of it)
1) IMP => N6-(1,2-Dicarboxyethyl)-AMP. Reaction R01135.
2) N6-(1,2-Dicarboxyethyl)-AMP => AMP. Reaction R01083.
3) AMP => ADP. ATP + AMP <=> 2 ADP (R00127, EC 2.7.4.3). Catalysed by adenylate kinase: L225667R_00130.
4) ADP => ATP. ATP + NDP <=> ADP + Nucleoside triphosphate (R00331, EC 2.7.4.6). Catalysed by nucleoside-diphosphate kinase: L225667R_00528.

Reaction sequence 9 (genes listed for only part of it)
1) Octanoyl-[acp] => [Lipoyl-carrier protein E2]-N6-octanoyl-L-lysine. Reaction R12427.
2) [Lipoyl-carrier protein E2]-N6-octanoyl-L-lysine => Enzyme N6-(dihydrolipoyl)lysine. [Lipoyl-carrier protein E2]-N6-octanoyl-L-lysine + [Fe-S] cluster scaffold protein carrying a [4Fe-4S]2+ cluster + 2 S-Adenosyl-L-methionine + 2 Reduced [2Fe-2S] ferredoxin + 8 H+ <=> Enzyme N6-(dihydrolipoyl)lysine + [Fe-S] cluster scaffold protein + 2 Hydrogen sulfide + 4 Fe2+ + 2 L-Methionine + 2 5'-Deoxyadenosine + 2 Oxidized [2Fe-2S] ferredoxin (R12423, EC 2.8.1.8). Catalysed by lipoyl synthase: L225667R_00588.
3) From the substrate of step 1: Octanoyl-[acp] => [Glycine cleavage system H]-N6-octanoyl-L-lysine. Reaction R12428.
4) [Glycine cleavage system H]-N6-octanoyl-L-lysine => Dihydrolipoylprotein. [Glycine cleavage system H]-N6-octanoyl-L-lysine + [Fe-S] cluster scaffold protein carrying a [4Fe-4S]2+ cluster + 2 S-Adenosyl-L-methionine + 2 Reduced [2Fe-2S] ferredoxin + 8 H+ <=> Dihydrolipoylprotein + [Fe-S] cluster scaffold protein + 2 Hydrogen sulfide + 4 Fe2+ + 2 L-Methionine + 2 5'-Deoxyadenosine + 2 Oxidized [2Fe-2S] ferredoxin (R12424, EC 2.8.1.8). Catalysed by lipoyl synthase: L225667R_00588.

Further reactions
  Demethylmenaquinol => Menaquinol. Demethylmenaquinol + S-Adenosyl-L-methionine <=> Menaquinol + S-Adenosyl-L-homocysteine (R09736, EC 2.1.1.163). Catalysed by demethylmenaquinone methyltransferase / 2-methoxy-6-polyprenyl-1,4-benzoquinol methylase: L225667R_00449.
  4-Hydroxybenzoate + all-trans-Polyprenyl diphosphate => 4-Hydroxy-3-polyprenylbenzoate. all-trans-Polyprenyl diphosphate + 4-Hydroxybenzoate <=> 4-Hydroxy-3-polyprenylbenzoate + Diphosphate (R05000, EC 2.5.1.39). Catalysed by 4-hydroxybenzoate polyprenyltransferase: L225667R_00223.
  4-Hydroxy-3-polyprenylbenzoate => 2-Polyprenylphenol. 2-Polyprenylphenol + CO2 <=> 4-Hydroxy-3-polyprenylbenzoate (R04985, EC 4.1.1.98). Catalysed by flavin prenyltransferase: L225667R_00224.
  2-Methoxy-6-all-trans-polyprenyl-1,4-benzoquinol => 5-Methoxy-2-methyl-3-(all-trans-polyprenyl)benzene-1,4-diol. S-Adenosyl-L-methionine + 2-Methoxy-6-all-trans-polyprenyl-1,4-benzoquinol <=> S-Adenosyl-L-homocysteine + 5-Methoxy-2-methyl-3-(all-trans-polyprenyl)benzene-1,4-diol (R09737, EC 2.1.1.201). Catalysed by demethylmenaquinone methyltransferase / 2-methoxy-6-polyprenyl-1,4-benzoquinol methylase: L225667R_00449.
  Pimeloyl-[acyl-carrier protein] => 8-Amino-7-oxononanoate. Pimeloyl-[acyl-carrier protein] + L-Alanine <=> 8-Amino-7-oxononanoate + Acyl-carrier protein + CO2 (R10124, EC 2.3.1.47). Catalysed by 8-amino-7-oxononanoate synthase: L225667R_00827.
  Pimeloyl-CoA => 8-Amino-7-oxononanoate. Pimeloyl-CoA + L-Alanine <=> 8-Amino-7-oxononanoate + CoA + CO2 (R03210, EC 2.3.1.47). Catalysed by 8-amino-7-oxononanoate synthase: L225667R_00827.
  3-[(1-Carboxyvinyl)oxy]benzoate => 6-Amino-6-deoxyfutalosine. S-Adenosyl-L-methionine + 3-[(1-Carboxyvinyl)oxy]benzoate + H2O <=> 6-Amino-6-deoxyfutalosine + L-Methionine + HCO3- (R10667, EC 2.5.1.120). Catalysed by aminodeoxyfutalosine synthase: L225667R_00447.
  Dehypoxanthine futalosine => Cyclic dehypoxanthine futalosine. Dehypoxanthine futalosine + S-Adenosyl-L-methionine <=> Cyclic dehypoxanthine futalosine + 5'-Deoxyadenosine + L-Methionine (R08588, EC 1.21.98.1). Catalysed by cyclic dehypoxanthinyl futalosine synthase: L225667R_00817.
  Dephospho-CoA => CoA. ATP + Dephospho-CoA <=> ADP + CoA (R00130, EC 2.7.1.24). Catalysed by dephospho-CoA kinase: L225667R_00519.
  Dihydrofolate <=> Folate. Dihydrofolate + NAD+ <=> Folate + NADH + H+ (R02235, EC 1.5.1.3). Catalysed by dihydrofolate reductase: L225667R_00645.
  Folate => Tetrahydrofolate. Tetrahydrofolate + 2 NAD+ <=> Folate + 2 NADH + 2 H+ (R00937, EC 1.5.1.3). Catalysed by dihydrofolate reductase: L225667R_00645.
  Tetrahydrofolate <=> THF-L-glutamate. ATP + Tetrahydrofolate + L-Glutamate <=> ADP + Orthophosphate + THF-L-glutamate (R00942, EC 6.3.2.17). Catalysed by dihydrofolate synthase / folylpolyglutamate synthase: L225667R_00644.
  Folate => Tetrahydrofolate. Tetrahydrofolate + 2 NADP+ <=> Folate + 2 NADPH + 2 H+ (R00940, EC 1.5.1.3). Catalysed by dihydrofolate reductase: L225667R_00645.
  Dihydrofolate <=> Folate. Dihydrofolate + NADP+ <=> Folate + NADPH + H+ (R02236, EC 1.5.1.3). Catalysed by dihydrofolate reductase: L225667R_00645.
  Enzyme N6-(dihydrolipoyl)lysine <=> Enzyme N6-(lipoyl)lysine. Enzyme N6-(dihydrolipoyl)lysine + NAD+ <=> Enzyme N6-(lipoyl)lysine + NADH + H+ (R07618, EC 1.8.1.4). Catalysed by dihydrolipoyl dehydrogenase: L225667R_00587.
  L-Cysteine => [Enzyme]-S-sulfanylcysteine. [Enzyme]-cysteine + L-Cysteine <=> [Enzyme]-S-sulfanylcysteine + L-Alanine (R07460, EC 2.8.1.7). Catalysed by cysteine desulfurase: L225667R_00264, L225667R_00763.
  Octanoic acid => [Lipoyl-carrier protein E2]-N6-octanoyl-L-lysine. ATP + Octanoic acid + Lipoyl-carrier protein E2 <=> [Lipoyl-carrier protein E2]-N6-octanoyl-L-lysine + AMP + Diphosphate (R12429, EC 6.3.1.20). Catalysed by lipoate---protein ligase: L225667R_00291, L225667R_00527.
  7,8-Dihydrobiopterin => Tetrahydrobiopterin. Tetrahydrobiopterin + NADP+ <=> 7,8-Dihydrobiopterin + NADPH + H+ (R11765, EC 1.5.1.3). Catalysed by dihydrofolate reductase: L225667R_00645.
  THF-polyglutamate <=> THF-polyglutamate. ATP + THF-polyglutamate(n) + L-Glutamate <=> ADP + Orthophosphate + THF-polyglutamate(n+1) (R04241, EC 6.3.2.17). Catalysed by dihydrofolate synthase / folylpolyglutamate synthase: L225667R_00644.

The pathway described above: Biosynthesis of cofactors - Chlamydia trachomatis L2/25667R
KEGG pathway ctrr01240
Class: Pathway map

Modules complete in this genome
  Pyrimidine ribonucleotide biosynthesis, UMP => UDP/UTP,CDP/CTP (M00052)
  Heme biosynthesis, plants and bacteria, glutamate => heme (M00121)
  Tetrahydrofolate biosynthesis, mediated by ribA and trpF, GTP => THF (M00840)
